O-glycan degradation in Escherichia coli Envira 10 1
Subsystem of AGORA2 Escherichia coli Envira 10 1, a genome-scale metabolic model of Escherichia coli Envira 10 1, version 2.01. It holds 5 reactions and 3 genes.

reaction | equation | compartment | EC | gene rule | PMID
GD1BS: GD1b synthase | CMP-N-acetyl-beta-neuraminate(2-) + ganglioside GM1 ⇌ CMP + GD1b + proton | cytosol | - | WP_000347237.1 or ECENVIRA101_RS05085 | -
GD2S: GD2 synthase | N-Acetyl-D-galactosaminyl-1,4-beta-N-acetylneuraminyl-2,3-alpha-D- galactosyl-1,4-beta-D-glucosylceramide + CMP-N-acetyl-beta-neuraminate(2-) ⇌ CMP + GD2 + proton | cytosol | - | WP_000347237.1 or ECENVIRA101_RS05085 | -
GQ1S: GQ1 synthase | CMP-N-acetyl-beta-neuraminate(2-) + GT1a ⇌ CMP + GQ1 + proton | cytosol | - | WP_000347237.1 or ECENVIRA101_RS05085 | -
GT1BS: GT1b synthase | CMP-N-acetyl-beta-neuraminate(2-) + N-acetylneuraminosyl-D-galactosyl-N-acetyl-D-galactosaminyl-(N-acetylneuraminosyl)-D-galactosyl-D-glucosylceramide dianion ⇌ CMP + GT1b + proton | cytosol | - | ECENVIRA101_RS05085 or WP_000347237.1 | -
NEU23: Sialidase, Cytosol (Neu2) | GT1b + Water → N-acetylneuraminate + GD1b | cytosol | - | WP_000871512.1 | -